EMBL GEMs Lachnobacterium bovis DSM 14045: Cysteine Metabolism
Organism: Lachnobacterium bovis DSM 14045
12 reactions and 10 genes.
The model file names no subsystems; reactions are grouped by the subsystem or pathway that their identifiers have in BiGG, VMH, KEGG or MetaCyc, so a group may be only a fragment of its pathway.

reaction | equation | compartment | EC | gene rule | PMID
AMPTASECG: Alanyl aminopeptidase (cys-gly) | Cys-Gly + H2O → L-Cysteine + Glycine | cytosol | 3.4.13.18 | WP_074716603.1 | -
AHSERL4: Cysteine synthase  Thiosulfate | O-Acetyl-L-serine + Reduced thioredoxin + Thiosulfate ⇌ Acetate + L-Cysteine + H+ + Sulfite + Oxidized thioredoxin | cytosol | 2.5.1.47, 2.5.1.49, 4.2.99.8 | WP_074717449.1 | -
CYSDS: Cysteine Desulfhydrase | L-Cysteine + H2O → Hydrogen sulfide + Ammonium + Pyruvate | cytosol | 4.4.1.8 | WP_074717429.1 | -
CYSS: Cysteine synthase | O-Acetyl-L-serine + Hydrogen sulfide → Acetate + L-Cysteine + H+ | cytosol | 2.5.1.65 | WP_074717449.1 or WP_074717457.1 or WP_074718139.1 | -
CYSDSF: Cysteine desulfurase | L-Cysteine → L-Alanine + Sulfur | cytosol | - | WP_074716603.1 | -
CYSS_2: Cysteine synthase | O-Acetyl-L-serine + Hydrogen sulfide → Acetate + L-Cysteine | cytosol | 2.5.1.47, 2.5.1.65 | WP_074717449.1 | -
SADT2: Sulfate adenyltransferase | ATP + GTP + H2O + Sulfate → Adenosine 5'-phosphosulfate + GDP + Phosphate + Diphosphate | cytosol | 2.7.7.4 | WP_022749943.1 | -
ADSK: Adenylyl-sulfate kinase | Adenosine 5'-phosphosulfate + ATP → ADP + H+ + 3'-Phosphoadenylyl sulfate | cytosol | 2.7.1.25 | WP_074717719.1 | -
PAPSR: Phosphoadenylyl-sulfate reductase (thioredoxin) | 3'-Phosphoadenylyl sulfate + Reduced thioredoxin → 2 H+ + Adenosine 3',5'-bisphosphate + Sulfite + Oxidized thioredoxin | cytosol | 1.8.4.8 | WP_074716329.1 | -
BPNT: 3',5'-bisphosphate nucleotidase | H2O + Adenosine 3',5'-bisphosphate → AMP + Phosphate | cytosol | 3.1.3.7 | - | -
SERAT: Serine O-acetyltransferase | Acetyl-CoA + L-Serine ⇌ O-Acetyl-L-serine + CoA | cytosol | 2.3.1.30 | WP_074717257.1 | -
SLCYSS: O-acetyl-L-serine sulfhydrylase | O-Acetyl-L-serine + Thiosulfate → Acetate + S-Sulfo-L-cysteine | cytosol | 2.5.1.47 | WP_074714812.1 or WP_074717429.1 or WP_074717449.1 | -